One subsystem of bg11-EX_photon_e478.046-control_2h_30Context_Model (extrevaro/e-merlin), a genome-scale metabolic model of an organism or community that the file does not name: 5 reactions and 5 genes.
The model file names no subsystems; reactions are grouped by the subsystem or pathway that their identifiers have in BiGG, VMH, KEGG or MetaCyc, so a group may be only a fragment of its pathway.

1. UDP-N-acetylglucosamine acyltransferase, EC 2.3.1.129
   (R)-3-Hydroxytetradecanoyl-[acyl-carrier protein] + UDP-N-acetyl-D-glucosamine <=> Acyl carrier protein + UDP-3-O-(3-hydroxytetradecanoyl)-N-acetylglucosamine  (cytosol)
   Genes: SGL_RS14465

2. UDP-3-O-acetylglucosamine deacetylase, EC 3.5.1.108
   H2O + UDP-3-O-(3-hydroxytetradecanoyl)-N-acetylglucosamine => Acetate + UDP-3-O-(3-hydroxytetradecanoyl)-D-glucosamine  (cytosol)
   Genes: SGL_RS04100

3. UDP-3-O-(3-hydroxymyristoyl)glucosamine acyltransferase, EC 2.3.1.191
   (R)-3-Hydroxytetradecanoyl-[acyl-carrier protein] + UDP-3-O-(3-hydroxytetradecanoyl)-D-glucosamine => H+ + Acyl carrier protein + UDP-2,3-bis(3-hydroxytetradecanoyl)glucosamine  (cytosol)
   Genes: SGL_RS13060

4. Lipid A disaccaride synthase, EC 2.4.1.182
   2,3-Bis(3-hydroxytetradecanoyl)-beta-D-glucosaminyl 1-phosphate + UDP-2,3-bis(3-hydroxytetradecanoyl)glucosamine => H+ + UDP C9H11N2O12P2 + Lipid A Disaccharide  (cytosol)
   Genes: SGL_RS11120 and SGL_RS13445

5. UDP-sugar hydrolase, EC 3.6.1.54
   H2O + UDP-2,3-bis(3-hydroxytetradecanoyl)glucosamine => 2 H+ + UMP C9H11N2O9P + 2,3-Bis(3-hydroxytetradecanoyl)-beta-D-glucosaminyl 1-phosphate  (cytosol)

Genes: SGL_RS11120, SGL_RS13445, SGL_RS13060, SGL_RS14465, SGL_RS04100

Subsystem: Lipopolysaccharide Biosynthesis / Recycling